1460650.0 (lanl/friendlyNets): molybdenum cofactor biosynthesis
Organism: Bacillus sp. JCM 19056
6 reactions and 5 genes.
The model file names no subsystems; reactions are grouped by the subsystem or pathway that their identifiers have in BiGG, VMH, KEGG or MetaCyc, so a group may be only a fragment of its pathway.

1. adenylyltransferase and sulfurtransferase MOCS3 (rxn21729_c0), EC 2.7.7.80
   Carboxyadenylated-MPT-synthases + PPi => MPT-Synthases + ATP  (cytosol)
   Genes: WP_077722145.1

2. thiocarboxylated molybdopterin synthase:cyclic pyranopterin monophosphate sulfurtransferase (rxn24830_c0), EC 2.8.1.12
   Molybdopterin + 2 MPT-Synthases => H2O + 8-amino-2,12,12-trihydroxy-4,4a,5a,6,9,10,11,11a,12,12a-decahydro-[1,3,2]dioxaphosphinino[4',5':5,6]pyrano[3,2-g]pteridine 2-oxide + 2 Thiocarboxylated-MPT-synthases  (cytosol)
   Genes: WP_003154579.1

3. rxn41896_c0, EC 2.8.1.12
   8-amino-2,12,12-trihydroxy-4,4a,5a,6,9,10,11,11a,12,12a-decahydro-[1,3,2]dioxaphosphinino[4',5':5,6]pyrano[3,2-g]pteridine 2-oxide + 2 Thiocarboxylated-MPT-synthases + H2O <=> Molybdopterin + 2 C-terminal Gly-Gly residue + 4 H+  (cytosol)
   Genes: WP_003154579.1

4. rxn45996_c0, EC 4.6.1.17
   H2O + (8S)-3',8-cyclo-7,8-dihydroguanosine 5'-triphosphate <=> PPi + 8-amino-2,12,12-trihydroxy-4,4a,5a,6,9,10,11,11a,12,12a-decahydro-[1,3,2]dioxaphosphinino[4',5':5,6]pyrano[3,2-g]pteridine 2-oxide  (cytosol)
   Genes: WP_003155986.1

5. rxn45425_c0, EC 4.1.99.22
   A(H2) + S-Adenosyl-L-methionine + GTP <=> 5'-Deoxyadenosine + an oxidized electron carrier + (8S)-3',8-cyclo-7,8-dihydroguanosine 5'-triphosphate + L-Methionine + H+  (cytosol)
   Genes: WP_012118655.1

6. adenylyl-molybdopterin:molybdate molybdate transferase (AMP-forming) (rxn16583_c0), EC 2.10.1.1
   Molybdate + 5'-O-{[({[(5aR,8R,9aR)-2-amino-4-oxo-6-sulfanyl-7-sulfido-3,5,5a,8,9a,10-hexahydro-4H-pyrano[3,2-g]pteridin-8-yl]methoxy}phosphinato)oxy]phosphinato}adenosine + H+ => Mo-molybdopterin + H2O + AMP  (cytosol)
   Genes: WP_077722146.1